Milne2011 - Genome-scale metabolic network of Clostridium beijerinckii (iCB925) (MathCancer/PhysiCell): Pyrimidine catabolism
Organism: an organism or community that the file does not name
3 reactions and 4 genes.
The model file names no subsystems; reactions are grouped by the subsystem or pathway that their identifiers have in BiGG, VMH, KEGG or MetaCyc, so a group may be only a fragment of its pathway.

1. Dihydropyrimidinase (5,6-dihydrouracil), EC 3.5.2.2
   56dura + h2o <-> cala + h  (cytoplasm)
   Genes: Cbei_1942 or Cbei_1970

2. B-ureidopropionase, EC 3.5.1.6
   cala + h2o + 2 h <-> ala-B + co2 + nh4  (cytoplasm)
   Genes: Cbei_1944

3. Dihydrouracil dehydrogenase (NADP), EC 1.3.1.2
   56dura + nadp <-> h + nadph + ura  (cytoplasm)
   Genes: Cbei_1943

Genes: Cbei_1942, Cbei_1970, Cbei_1943, Cbei_1944